# De Novo Triacylglycerol Biosynthesis TG(20:4(8Z,11Z,14Z,17Z)/22:1(13Z)/24:0) (SMP0068154, PW069164)

Organism: Mus musculus
Category: Metabolite Pathway / Metabolic

## Reactions
1. NADH + Dihydroxyacetone phosphate + Hydrogen Ion => NAD + Glycerol 3-phosphate; enzyme: Glycerol-3-phosphate dehydrogenase [NAD(+)], cytoplasmic (Gpd1)
2. Eicosatetraenoyl-CoA + Glycerol 3-phosphate => Coenzyme A + LPA(20:4(8Z,11Z,14Z,17Z)/0:0); enzyme: Glycerol-3-phosphate acyltransferase 1, mitochondrial (Gpam)
3. Transport: LPA(20:4(8Z,11Z,14Z,17Z)/0:0) [Mitochondrial Outer Membrane] => LPA(20:4(8Z,11Z,14Z,17Z)/0:0) [Endoplasmic Reticulum Membrane]
4. LPA(20:4(8Z,11Z,14Z,17Z)/0:0) + Erucoyl-CoA => Coenzyme A + PA(20:4(8Z,11Z,14Z,17Z)/22:1(13Z)); enzyme: 1-acyl-sn-glycerol-3-phosphate acyltransferase beta (Agpat2)
5. Water + PA(20:4(8Z,11Z,14Z,17Z)/22:1(13Z)) => Phosphate + DG(20:4(8Z,11Z,14Z,17Z)/22:1(13Z)/0:0); enzyme: Phosphatidate phosphatase LPIN1 (Lpin1)
6. Tetracosanoyl-CoA + DG(20:4(8Z,11Z,14Z,17Z)/22:1(13Z)/0:0) => Coenzyme A + TG(20:4(8Z,11Z,14Z,17Z)/22:1(13Z)/24:0); enzyme: Diacylglycerol O-acyltransferase 1 (Dgat1)

## Linked pathways
Glycolysis via Dihydroxyacetone phosphate

## Proteins
Diacylglycerol O-acyltransferase 1 (Dgat1, Q9Z2A7); Glycerol-3-phosphate acyltransferase 1, mitochondrial (Gpam, Q61586); Phosphatidate phosphatase LPIN1 (Lpin1, Q91ZP3); 1-acyl-sn-glycerol-3-phosphate acyltransferase beta (Agpat2, Q8K3K7); Glycerol-3-phosphate dehydrogenase [NAD(+)], cytoplasmic (Gpd1, P13707)

## Metabolites
Coenzyme A; DG(20:4(8Z,11Z,14Z,17Z)/22:1(13Z)/0:0); Dihydroxyacetone phosphate; Eicosatetraenoyl-CoA; Erucoyl-CoA; Glycerol 3-phosphate; Hydrogen Ion; LPA(20:4(8Z,11Z,14Z,17Z)/0:0); NAD; NADH; PA(20:4(8Z,11Z,14Z,17Z)/22:1(13Z)); Phosphate; TG(20:4(8Z,11Z,14Z,17Z)/22:1(13Z)/24:0); Tetracosanoyl-CoA; Water

## Description
A triglyceride (TG, triacylglycerol, TAG, or triacylglyceride) is an ester derived from glycerol and three fatty acids. Triglycerides are the main constituents of body fat in humans and other animals, as well as vegetable fat. They are also present in the blood to enable the bidirectional transference of adipose fat and blood glucose from the liver, and are a major component of human skin oils (Wikipedia). De novo biosynthesis of triglycerides is also known as the phosphatidic acid pathway, and it is mainly associated with the liver and adipose tissue. All membrane-localized enzymes are coloured dark green in the image. First, dihydroxyacetone phosphate (or glycerone phosphate) from glycolysis is used by the cytosolic enzyme glycerol-3-phosphate dehydrogenase [NAD(+)] to synthesize sn-glycerol 3-phosphate. Second, the mitochondrial outer membrane enzyme glycerol-3-phosphate acyltransferase esterifies an acyl-group to the sn-1 position of sn-glycerol 3-phosphate to form 1-acyl-sn-glycerol 3-phosphate (lysophosphatidic acid or LPA). The next three steps are localized to the endoplasmic reticulum membrane. The enzyme 1-acyl-sn-glycerol-3-phosphate acyltransferase converts LPA into phosphatidic acid (1,2-diacyl-sn-glycerol 3-phosphate) by esterifying an acyl-group to the sn-2 position of the glycerol backbone. Next, magnesium-dependent phosphatidate phosphatase catalyzes the conversion of phosphatidic acid into diacylglycerol. Last, the enzyme diacylglycerol O-acyltransferase synthesizes triacylglycerol from diacylglycerol and a fatty acyl-CoA.

## References
PMID 8944226, PMID 3027100, PMID 3755721, PMID 3015943, PMID 11792863, PMID 11138012, PMID 16141072